Biotin metabolism - Staphylococcus aureus subsp. aureus FDAARGOS_5
KEGG pathway sauf00780
Organism: Staphylococcus aureus subsp. aureus FDAARGOS_5 (Prokaryotes > Bacteria > Bacilli > Staphylococcus)
Genes are placed on KEGG's reference pathway by orthology. The organism may not use every step.
Class: Metabolism > Metabolism of cofactors and vitamins

Biotin (vitamin H or vitamin B7) is the essential cofactor of biotin-dependent carboxylases, such as pyruvate carboxylase and acetyl-CoA carboxylase. Mammals cannot synthesize biotin, while in bacteria, fungi, and plants it is synthesized from pimelate thioester through different pathways. In E. coli and many organisms, pimelate thioester is derived from malonyl-ACP. The pathway starts with the methylation to malonyl-ACP methyl ester, followed by the fatty acid chain elongation cycle to form pimeloyl-ACP methyl ester, which is then demethylated to form pimeloyl-ACP. Pimeloyl-ACP is converted to biotin through the final four steps in the biotin bicyclic ring assembly, which are conserved among biotin-producing organisms. In B. subtilis, biotin is derived from pimeloyl-ACP formed by oxidative cleavage of long-chain acyl-ACPs. Some bacteria synthesize biotin from pimeloyl-CoA derived from pimelate. Biotin is covalently attached to biotin-dependent carboxylase by biotin protein ligase, also known as holocarboxylase synthase in mammals, to form an active holocarboxylase. After degradation of the biotinylated carboxylase into biocytin, it is further degraded by biotinidase to release free biotin, which is recycled in holocarboxylase synthesis. Biotin is catabolized by beta-oxidation of the valeric acid side chain or oxidation of sulfur in the heterocyclic ring.

Biotin biosynthesis, pimeloyl-ACP/CoA => biotin (module M00123, complete in this genome):
1) Pimeloyl-[acyl-carrier protein] => 8-Amino-7-oxononanoate. Pimeloyl-[acyl-carrier protein] + L-Alanine <=> 8-Amino-7-oxononanoate + Acyl-carrier protein + CO2 (R10124, EC 2.3.1.47). Catalysed by 8-amino-7-oxononanoate synthase: X998_2410.
2) New starting compound: Pimeloyl-CoA => 8-Amino-7-oxononanoate. Pimeloyl-CoA + L-Alanine <=> 8-Amino-7-oxononanoate + CoA + CO2 (R03210, EC 2.3.1.47). Catalysed by 8-amino-7-oxononanoate synthase: X998_2410.
3) 8-Amino-7-oxononanoate => 7,8-Diaminononanoate. S-Adenosyl-L-methionine + 8-Amino-7-oxononanoate <=> S-Adenosyl-4-methylthio-2-oxobutanoate + 7,8-Diaminononanoate (R03231, EC 2.6.1.62). Catalysed by adenosylmethionine---8-amino-7-oxononanoate aminotransferase: bioA (X998_2412).
4) 7,8-Diaminononanoate => Dethiobiotin. ATP + 7,8-Diaminononanoate + CO2 <=> ADP + Orthophosphate + Dethiobiotin (R03182, EC 6.3.3.3). Catalysed by dethiobiotin synthetase: bioD (X998_2413).
5) Dethiobiotin => Biotin. Dethiobiotin + Sulfur donor + 2 S-Adenosyl-L-methionine + 2 e- + 2 H+ <=> Biotin + 2 L-Methionine + 2 5'-Deoxyadenosine (R01078, EC 2.8.1.6). Catalysed by biotin synthase: X998_2411.

Pimeloyl-ACP biosynthesis, BioC-BioH pathway, malonyl-ACP => pimeloyl-ACP (module M00572, partly present):
1) Malonyl-[acyl-carrier protein] => Malonyl-[acp] methyl ester. Reaction R09543. No gene is listed for this step.
2) Malonyl-[acp] methyl ester => 3-Ketoglutaryl-[acp] methyl ester. Malonyl-[acp] methyl ester + Malonyl-[acyl-carrier protein] <=> 3-Ketoglutaryl-[acp] methyl ester + CO2 + Acyl-carrier protein (R10115, EC 2.3.1.179). Catalysed by 3-oxoacyl-[acyl-carrier-protein] synthase II: fabF (X998_0982).
3) 3-Ketoglutaryl-[acp] methyl ester => 3-Hydroxyglutaryl-[acp] methyl ester. 3-Ketoglutaryl-[acp] methyl ester + NADPH + H+ <=> 3-Hydroxyglutaryl-[acp] methyl ester + NADP+ (R10116, EC 1.1.1.100). Catalysed by 3-oxoacyl-[acyl-carrier protein] reductase: X998_1232, X998_1283.
4) 3-Hydroxyglutaryl-[acp] methyl ester => Enoylglutaryl-[acp] methyl ester. 3-Hydroxyglutaryl-[acp] methyl ester <=> Enoylglutaryl-[acp] methyl ester + H2O (R10117, EC 4.2.1.59). Catalysed by 3-hydroxyacyl-[acyl-carrier-protein] dehydratase: fabZ (X998_2078).
5) Enoylglutaryl-[acp] methyl ester => Glutaryl-[acp] methyl ester. Enoylglutaryl-[acp] methyl ester + NADPH + H+ <=> Glutaryl-[acp] methyl ester + NADP+ (R10118, EC 1.3.1.10). Catalysed by enoyl-[acyl-carrier protein] reductase I: fabI (X998_1008).
6) Glutaryl-[acp] methyl ester => 3-Ketopimeloyl-[acp] methyl ester. Glutaryl-[acp] methyl ester + Malonyl-[acyl-carrier protein] <=> 3-Ketopimeloyl-[acp] methyl ester + CO2 + Acyl-carrier protein (R10119, EC 2.3.1.179). Catalysed by 3-oxoacyl-[acyl-carrier-protein] synthase II: fabF.
7) 3-Ketopimeloyl-[acp] methyl ester => 3-Hydroxypimeloyl-[acp] methyl ester. 3-Ketopimeloyl-[acp] methyl ester + NADPH + H+ <=> 3-Hydroxypimeloyl-[acp] methyl ester + NADP+ (R10120, EC 1.1.1.100). Catalysed by 3-oxoacyl-[acyl-carrier protein] reductase: X998_1232, X998_1283.
8) 3-Hydroxypimeloyl-[acp] methyl ester => Enoylpimeloyl-[acp] methyl ester. 3-Hydroxypimeloyl-[acp] methyl ester <=> Enoylpimeloyl-[acp] methyl ester + H2O (R10121, EC 4.2.1.59). Catalysed by 3-hydroxyacyl-[acyl-carrier-protein] dehydratase: fabZ.
9) Enoylpimeloyl-[acp] methyl ester => Pimeloyl-[acyl-carrier protein] methyl ester. Enoylpimeloyl-[acp] methyl ester + NADPH + H+ <=> Pimeloyl-[acyl-carrier protein] methyl ester + NADP+ (R10122, EC 1.3.1.10). Catalysed by enoyl-[acyl-carrier protein] reductase I: fabI.
10) Pimeloyl-[acyl-carrier protein] methyl ester => Pimeloyl-[acyl-carrier protein]. Reaction R09725. No gene is listed for this step.

Further reactions:
Pimelate => Pimeloyl-CoA. ATP + Pimelate + CoA <=> AMP + Diphosphate + Pimeloyl-CoA (R03209, EC 6.2.1.14). Catalysed by 6-carboxyhexanoate--CoA ligase: X998_2409.
8-Amino-7-(carboxyamino)nonanoate => Dethiobiotin. 8-Amino-7-(carboxyamino)nonanoate + ATP <=> Dethiobiotin + ADP + Orthophosphate (R12934, EC 6.3.3.3). Catalysed by dethiobiotin synthetase: bioD.
Biotin => Biotinyl-5'-AMP. ATP + Biotin <=> Diphosphate + Biotinyl-5'-AMP (R01074, EC 6.3.4.15). Catalysed by BirA family transcriptional regulator, biotin operon repressor / biotin---[acetyl-CoA-carboxylase] ligase: X998_1465.
Biotinyl-5'-AMP => Holo-[carboxylase]. Biotinyl-5'-AMP + Apo-[carboxylase] <=> AMP + Holo-[carboxylase] (R05145, EC 6.3.4.15). Catalysed by BirA family transcriptional regulator, biotin operon repressor / biotin---[acetyl-CoA-carboxylase] ligase: X998_1465.

Modules complete in this genome:
Biotin biosynthesis, pimeloyl-ACP/CoA => biotin (M00123)
Biotin biosynthesis, BioW pathway, pimelate => pimeloyl-CoA => biotin (M00577)
